Fructose and mannose metabolism in Mitsuokella multacida (metagenomic species pangenome msp_0482)
Subsystem of Gut microbiome atlas model msp_0482, a genome-scale metabolic model of Mitsuokella multacida (metagenomic species pangenome msp_0482). It holds 15 reactions.
The model file names no subsystems; reactions are grouped by the subsystem or pathway that their identifiers have in BiGG, VMH, KEGG or MetaCyc, so a group may be only a fragment of its pathway.

reaction | equation | compartment | EC | gene rule | PMID
ATP:D-glucose 6-phosphotransferase | ATP + D-Mannose -> ADP + D-mannose-6-phosphate | cytosol | 2.7.1.1, 2.7.1.7 | - | -
D-Mannose 6-phosphate 1,6-phosphomutase | D-mannose-6-phosphate <-> D-Mannose1-phosphate | cytosol | 5.4.2.8 | - | -
GTP:alpha-D-mannose-1-phosphate guanylyltransferase | GTP + D-Mannose1-phosphate <-> PPi + GDP-mannose | cytosol | 2.7.7.13 | - | -
alpha-D-Glucose:NADP+ 1-oxidoreductase | NADPH + D-Glucose + H+ -> NADP + Sorbitol | cytosol | 1.1.1.21 | - | -
Protein-N(pai)-phosphohistidine:sugar N(pai)-phosphotransferase | H+ + Sorbitol + Protein N-pros-phosphohistidine -> Sorbitol 6-phosphate + Protein histidine | cytosol | 2.7.1.69 | - | -
D-sorbitol-6-phosphate:NAD 2-oxidoreductase | NAD + Sorbitol 6-phosphate <-> NADH + H+ + D-fructose-6-phosphate | cytosol | 1.1.1.140 | - | -
L-Rhamnose ketol-isomerase | L-Rhamnose <-> L-Rhamnulose | cytosol | 5.3.1.14 | - | -
ATP:L-rhamnulose 1-phosphotransferase | ATP + L-Rhamnulose <-> ADP + L-Rhamnulose 1-phosphate | cytosol | 2.7.1.5 | - | -
L-Rhamnulose-1-phosphate lactaldehyde-lyase | L-Rhamnulose 1-phosphate <-> Glycerone-phosphate + L-Lactaldehyde | cytosol | 4.1.2.19 | - | -
Protein-N(pai)-phosphohistidine:sugar N(pai)-phosphotransferase | H+ + D-Mannose + Protein N-pros-phosphohistidine -> D-mannose-6-phosphate + Protein histidine | cytosol | 2.7.1.69 | - | -
Protein-N(pai)-phosphohistidine:sugar N(pai)-phosphotransferase | H+ + D-Fructose + Protein N-pros-phosphohistidine -> D-fructose-1-phosphate + Protein histidine | cytosol | 2.7.1.69 | - | -
ATP:D-fructose-1-phosphate 6-phosphotransferase | ATP + D-fructose-1-phosphate -> ADP + D-fructose-1,6-bisphosphate | cytosol | 2.7.1.56 | - | -
D-Fructose 1-phosphate D-glyceraldehyde-3-phosphate-lyase | D-fructose-1-phosphate -> Glycerone-phosphate + D-Glyceraldehyde | cytosol | 4.1.2.13 | - | -
Protein-N(pai)-phosphohistidine:sugar N(pai)-phosphotransferase | H+ + L-Sorbose + Protein N-pros-phosphohistidine -> L-Sorbose 1P + Protein histidine | cytosol | 2.7.1.69 | - | -
L-fucose:NAD+ 1-oxidoreductase | NAD + L-Fucose <-> NADH + H+ + L-Fucono-1,5-lactone | cytosol | 1.1.1.122 | - | -